One subsystem of AGORA2 Escherichia coli KTE225, a genome-scale metabolic model of Escherichia coli KTE225, version 2.01: 3 reactions and 2 genes.

1. 6, 7-Dihydropteridine Reductase, EC 1.5.1.34
   6,7-dihydrobiopterin + H+ + NADH → NAD+ + 5,6,7,8-tetrahydrobiopterin  (cytosol)
   Genes: A17O_RS14965
   MetaNetX MNXR97436

2. GTP Cyclohydrolase I, EC 3.5.4.16
   GTP + H2O → 7,8-dihydroneopterin 3-triphosphate(4-) + Formate + H+  (cytosol)
   Genes: 1181771.3.3758_1.peg
   Rhea 17476; KEGG R00424; MetaNetX MNXR100453

3. NADPH:6, 7-Dihydropteridine Oxidoreductase Ec:1.5.1.34
   6,7-dihydrobiopterin + H+ + NADPH → NADP+ + 5,6,7,8-tetrahydrobiopterin  (cytosol)
   Genes: A17O_RS14965
   MetaNetX MNXR105334

Genes: A17O_RS14965, 1181771.3.3758_1.peg

Subsystem: Tetrahydrobiopterin metabolism